A KEGG organism pathway
Organism: Avibacterium volantium (Prokaryotes > Bacteria > other Gammaproteobacteria > Avibacterium) (part 1 of 6)
Genes are placed on KEGG's reference pathway by orthology. The organism may not use every step.

## Reaction sequence 1
1. Acetyl-[acyl-carrier protein] + Malonyl-[acyl-carrier protein] <=> Acetoacetyl-[acp]. Acetyl-[acyl-carrier protein] + Malonyl-[acyl-carrier protein] <=> Acetoacetyl-[acp] + CO2 + Acyl-carrier protein (R04355, EC 2.3.1.179, 2.3.1.41). Catalysed by 3-oxoacyl-[acyl-carrier-protein] synthase I: fabF_2 (NCTC3438_00083), fabF_3 (NCTC3438_00109), fabB (NCTC3438_01057); 3-oxoacyl-[acyl-carrier-protein] synthase II: fabF_1 (NCTC3438_00080).
2. Acetoacetyl-[acp] <=> (3R)-3-Hydroxybutanoyl-[acyl-carrier protein]. (3R)-3-Hydroxybutanoyl-[acyl-carrier protein] + NADP+ <=> Acetoacetyl-[acp] + NADPH + H+ (R04533, EC 1.1.1.100). Catalysed by 3-oxoacyl-[acyl-carrier protein] reductase: fabG_1 (NCTC3438_00081), fabG_2 (NCTC3438_02118).
3. (3R)-3-Hydroxybutanoyl-[acyl-carrier protein] <=> But-2-enoyl-[acyl-carrier protein]. (3R)-3-Hydroxybutanoyl-[acyl-carrier protein] <=> But-2-enoyl-[acyl-carrier protein] + H2O (R04428, EC 4.2.1.59). Catalysed by 3-hydroxyacyl-[acyl-carrier protein] dehydratase / trans-2-decenoyl-[acyl-carrier protein] isomerase: fabA (NCTC3438_01421); 3-hydroxyacyl-[acyl-carrier-protein] dehydratase: fabZ (NCTC3438_00888).
4. But-2-enoyl-[acyl-carrier protein] <=> Butyryl-[acp]. Butyryl-[acp] + NAD+ <=> But-2-enoyl-[acyl-carrier protein] + NADH + H+ (R04429, EC 1.3.1.9). Catalysed by enoyl-[acyl-carrier protein] reductase I: fabI (NCTC3438_01844). Alternatively: Butyryl-[acp] + NADP+ <=> But-2-enoyl-[acyl-carrier protein] + NADPH + H+ (R04430, EC 1.3.1.10). Catalysed by enoyl-[acyl-carrier protein] reductase I: fabI.
5. Butyryl-[acp] + Malonyl-[acyl-carrier protein] <=> 3-Oxohexanoyl-[acp]. Butyryl-[acp] + Malonyl-[acyl-carrier protein] <=> 3-Oxohexanoyl-[acp] + CO2 + Acyl-carrier protein (R04952, EC 2.3.1.179, 2.3.1.41). Catalysed by 3-oxoacyl-[acyl-carrier-protein] synthase I: fabF_2, fabF_3, fabB; 3-oxoacyl-[acyl-carrier-protein] synthase II: fabF_1.
6. 3-Oxohexanoyl-[acp] <=> (3R)-3-Hydroxyhexanoyl-[acyl-carrier protein]. (3R)-3-Hydroxyhexanoyl-[acyl-carrier protein] + NADP+ <=> 3-Oxohexanoyl-[acp] + NADPH + H+ (R04953, EC 1.1.1.100). Catalysed by 3-oxoacyl-[acyl-carrier protein] reductase: fabG_1, fabG_2.
7. (3R)-3-Hydroxyhexanoyl-[acyl-carrier protein] <=> trans-Hex-2-enoyl-[acp]. (3R)-3-Hydroxyhexanoyl-[acyl-carrier protein] <=> trans-Hex-2-enoyl-[acp] + H2O (R04954, EC 4.2.1.59). Catalysed by 3-hydroxyacyl-[acyl-carrier protein] dehydratase / trans-2-decenoyl-[acyl-carrier protein] isomerase: fabA; 3-hydroxyacyl-[acyl-carrier-protein] dehydratase: fabZ.
8. trans-Hex-2-enoyl-[acp] <=> Hexanoyl-[acp]. Hexanoyl-[acp] + NAD+ <=> trans-Hex-2-enoyl-[acp] + NADH + H+ (R04955, EC 1.3.1.9). Catalysed by enoyl-[acyl-carrier protein] reductase I: fabI. Alternatively: Hexanoyl-[acp] + NADP+ <=> trans-Hex-2-enoyl-[acp] + NADPH + H+ (R04956, EC 1.3.1.10). Catalysed by enoyl-[acyl-carrier protein] reductase I: fabI.
9. Hexanoyl-[acp] + Malonyl-[acyl-carrier protein] <=> 3-Oxooctanoyl-[acp]. Hexanoyl-[acp] + Malonyl-[acyl-carrier protein] <=> 3-Oxooctanoyl-[acp] + CO2 + Acyl-carrier protein (R04957, EC 2.3.1.179, 2.3.1.41). Catalysed by 3-oxoacyl-[acyl-carrier-protein] synthase I: fabF_2, fabF_3, fabB; 3-oxoacyl-[acyl-carrier-protein] synthase II: fabF_1.
10. 3-Oxooctanoyl-[acp] <=> (3R)-3-Hydroxyoctanoyl-[acyl-carrier protein]. (3R)-3-Hydroxyoctanoyl-[acyl-carrier protein] + NADP+ <=> 3-Oxooctanoyl-[acp] + NADPH + H+ (R04536, EC 1.1.1.100). Catalysed by 3-oxoacyl-[acyl-carrier protein] reductase: fabG_1, fabG_2.
11. (3R)-3-Hydroxyoctanoyl-[acyl-carrier protein] <=> trans-Oct-2-enoyl-[acp]. (3R)-3-Hydroxyoctanoyl-[acyl-carrier protein] <=> trans-Oct-2-enoyl-[acp] + H2O (R04537, EC 4.2.1.59). Catalysed by 3-hydroxyacyl-[acyl-carrier protein] dehydratase / trans-2-decenoyl-[acyl-carrier protein] isomerase: fabA; 3-hydroxyacyl-[acyl-carrier-protein] dehydratase: fabZ.
12. trans-Oct-2-enoyl-[acp] <=> Octanoyl-[acp]. Octanoyl-[acp] + NAD+ <=> trans-Oct-2-enoyl-[acp] + NADH + H+ (R04958, EC 1.3.1.9). Catalysed by enoyl-[acyl-carrier protein] reductase I: fabI. Alternatively: Octanoyl-[acp] + NADP+ <=> trans-Oct-2-enoyl-[acp] + NADPH + H+ (R04959, EC 1.3.1.10). Catalysed by enoyl-[acyl-carrier protein] reductase I: fabI.
13. Octanoyl-[acp] + Malonyl-[acyl-carrier protein] <=> 3-Oxodecanoyl-[acp]. Octanoyl-[acp] + Malonyl-[acyl-carrier protein] <=> 3-Oxodecanoyl-[acp] + CO2 + Acyl-carrier protein (R04960, EC 2.3.1.179, 2.3.1.41). Catalysed by 3-oxoacyl-[acyl-carrier-protein] synthase I: fabF_2, fabF_3, fabB; 3-oxoacyl-[acyl-carrier-protein] synthase II: fabF_1.
14. 3-Oxodecanoyl-[acp] <=> (3R)-3-Hydroxydecanoyl-[acyl-carrier protein]. (3R)-3-Hydroxydecanoyl-[acyl-carrier protein] + NADP+ <=> 3-Oxodecanoyl-[acp] + NADPH (R04534, EC 1.1.1.100). Catalysed by 3-oxoacyl-[acyl-carrier protein] reductase: fabG_1, fabG_2.
15. (3R)-3-Hydroxydecanoyl-[acyl-carrier protein] <=> trans-Dec-2-enoyl-[acp]. (3R)-3-Hydroxydecanoyl-[acyl-carrier protein] <=> trans-Dec-2-enoyl-[acp] + H2O (R04535, EC 4.2.1.59). Catalysed by 3-hydroxyacyl-[acyl-carrier protein] dehydratase / trans-2-decenoyl-[acyl-carrier protein] isomerase: fabA; 3-hydroxyacyl-[acyl-carrier-protein] dehydratase: fabZ.
16. trans-Dec-2-enoyl-[acp] <=> Decanoyl-[acp]. Decanoyl-[acp] + NAD+ <=> trans-Dec-2-enoyl-[acp] + NADH + H+ (R04961, EC 1.3.1.9). Catalysed by enoyl-[acyl-carrier protein] reductase I: fabI. Alternatively: Decanoyl-[acp] + NADP+ <=> trans-Dec-2-enoyl-[acp] + NADPH + H+ (R04962, EC 1.3.1.10). Catalysed by enoyl-[acyl-carrier protein] reductase I: fabI.
17. Decanoyl-[acp] + Malonyl-[acyl-carrier protein] <=> 3-Oxododecanoyl-[acp]. Decanoyl-[acp] + Malonyl-[acyl-carrier protein] <=> 3-Oxododecanoyl-[acp] + CO2 + Acyl-carrier protein (R04963, EC 2.3.1.179, 2.3.1.41). Catalysed by 3-oxoacyl-[acyl-carrier-protein] synthase I: fabF_2, fabF_3, fabB; 3-oxoacyl-[acyl-carrier-protein] synthase II: fabF_1.
18. 3-Oxododecanoyl-[acp] <=> (3R)-3-Hydroxydodecanoyl-[acyl-carrier protein]. (3R)-3-Hydroxydodecanoyl-[acyl-carrier protein] + NADP+ <=> 3-Oxododecanoyl-[acp] + NADPH + H+ (R04964, EC 1.1.1.100). Catalysed by 3-oxoacyl-[acyl-carrier protein] reductase: fabG_1, fabG_2.
19. (3R)-3-Hydroxydodecanoyl-[acyl-carrier protein] <=> trans-Dodec-2-enoyl-[acp]. (3R)-3-Hydroxydodecanoyl-[acyl-carrier protein] <=> trans-Dodec-2-enoyl-[acp] + H2O (R04965, EC 4.2.1.59). Catalysed by 3-hydroxyacyl-[acyl-carrier protein] dehydratase / trans-2-decenoyl-[acyl-carrier protein] isomerase: fabA; 3-hydroxyacyl-[acyl-carrier-protein] dehydratase: fabZ.
20. trans-Dodec-2-enoyl-[acp] <=> Dodecanoyl-[acyl-carrier protein]. Dodecanoyl-[acyl-carrier protein] + NAD+ <=> trans-Dodec-2-enoyl-[acp] + NADH + H+ (R04724, EC 1.3.1.9). Catalysed by enoyl-[acyl-carrier protein] reductase I: fabI. Alternatively: Dodecanoyl-[acyl-carrier protein] + NADP+ <=> trans-Dodec-2-enoyl-[acp] + NADPH + H+ (R04725, EC 1.3.1.10). Catalysed by enoyl-[acyl-carrier protein] reductase I: fabI.
21. Dodecanoyl-[acyl-carrier protein] + Malonyl-[acyl-carrier protein] <=> 3-Oxotetradecanoyl-[acp]. Dodecanoyl-[acyl-carrier protein] + Malonyl-[acyl-carrier protein] <=> 3-Oxotetradecanoyl-[acp] + CO2 + Acyl-carrier protein (R04726, EC 2.3.1.179, 2.3.1.41). Catalysed by 3-oxoacyl-[acyl-carrier-protein] synthase I: fabF_2, fabF_3, fabB; 3-oxoacyl-[acyl-carrier-protein] synthase II: fabF_1.
22. 3-Oxotetradecanoyl-[acp] <=> (3R)-3-Hydroxytetradecanoyl-[acyl-carrier protein]. (3R)-3-Hydroxytetradecanoyl-[acyl-carrier protein] + NADP+ <=> 3-Oxotetradecanoyl-[acp] + NADPH + H+ (R04566, EC 1.1.1.100). Catalysed by 3-oxoacyl-[acyl-carrier protein] reductase: fabG_1, fabG_2.
23. (3R)-3-Hydroxytetradecanoyl-[acyl-carrier protein] <=> trans-Tetradec-2-enoyl-[acp]. (3R)-3-Hydroxytetradecanoyl-[acyl-carrier protein] <=> trans-Tetradec-2-enoyl-[acp] + H2O (R04568, EC 4.2.1.59). Catalysed by 3-hydroxyacyl-[acyl-carrier protein] dehydratase / trans-2-decenoyl-[acyl-carrier protein] isomerase: fabA; 3-hydroxyacyl-[acyl-carrier-protein] dehydratase: fabZ.
24. trans-Tetradec-2-enoyl-[acp] <=> Tetradecanoyl-[acp]. Tetradecanoyl-[acp] + NAD+ <=> trans-Tetradec-2-enoyl-[acp] + NADH + H+ (R04966, EC 1.3.1.9). Catalysed by enoyl-[acyl-carrier protein] reductase I: fabI. Alternatively: Tetradecanoyl-[acp] + NADP+ <=> trans-Tetradec-2-enoyl-[acp] + NADPH + H+ (R04967, EC 1.3.1.10). Catalysed by enoyl-[acyl-carrier protein] reductase I: fabI.
25. Tetradecanoyl-[acp] + Malonyl-[acyl-carrier protein] <=> 3-Oxohexadecanoyl-[acp]. Tetradecanoyl-[acp] + Malonyl-[acyl-carrier protein] <=> 3-Oxohexadecanoyl-[acp] + CO2 + Acyl-carrier protein (R04968, EC 2.3.1.179, 2.3.1.41). Catalysed by 3-oxoacyl-[acyl-carrier-protein] synthase I: fabF_2, fabF_3, fabB; 3-oxoacyl-[acyl-carrier-protein] synthase II: fabF_1.
26. 3-Oxohexadecanoyl-[acp] <=> (3R)-3-Hydroxypalmitoyl-[acyl-carrier protein]. (3R)-3-Hydroxypalmitoyl-[acyl-carrier protein] + NADP+ <=> 3-Oxohexadecanoyl-[acp] + NADPH + H+ (R04543, EC 1.1.1.100). Catalysed by 3-oxoacyl-[acyl-carrier protein] reductase: fabG_1, fabG_2.
27. (3R)-3-Hydroxypalmitoyl-[acyl-carrier protein] <=> trans-Hexadec-2-enoyl-[acp]. (3R)-3-Hydroxypalmitoyl-[acyl-carrier protein] <=> trans-Hexadec-2-enoyl-[acp] + H2O (R04544, EC 4.2.1.59). Catalysed by 3-hydroxyacyl-[acyl-carrier protein] dehydratase / trans-2-decenoyl-[acyl-carrier protein] isomerase: fabA; 3-hydroxyacyl-[acyl-carrier-protein] dehydratase: fabZ.
28. trans-Hexadec-2-enoyl-[acp] <=> Hexadecanoyl-[acp]. Hexadecanoyl-[acp] + NAD+ <=> trans-Hexadec-2-enoyl-[acp] + NADH + H+ (R04969, EC 1.3.1.9). Catalysed by enoyl-[acyl-carrier protein] reductase I: fabI. Alternatively: Hexadecanoyl-[acp] + NADP+ <=> trans-Hexadec-2-enoyl-[acp] + NADPH + H+ (R04970, EC 1.3.1.10). Catalysed by enoyl-[acyl-carrier protein] reductase I: fabI.

## Reaction sequence 2 (genes listed for only part of it)
1. GTP <=> Formamidopyrimidine nucleoside triphosphate. GTP + H2O <=> Formamidopyrimidine nucleoside triphosphate (R00428, EC 3.5.4.16). Catalysed by GTP cyclohydrolase IA: folE (NCTC3438_01362).
2. Formamidopyrimidine nucleoside triphosphate <=> 2,5-Diaminopyrimidine nucleoside triphosphate. Formamidopyrimidine nucleoside triphosphate + H2O <=> 2,5-Diaminopyrimidine nucleoside triphosphate + Formate (R05046, EC 3.5.4.16). Catalysed by GTP cyclohydrolase IA: folE.
3. 2,5-Diaminopyrimidine nucleoside triphosphate <=> 2,5-Diamino-6-(5'-triphosphoryl-3',4'-trihydroxy-2'-oxopentyl)-amino-4-oxopyrimidine (R05048, EC 3.5.4.16). Catalysed by GTP cyclohydrolase IA: folE.
4. 2,5-Diamino-6-(5'-triphosphoryl-3',4'-trihydroxy-2'-oxopentyl)-amino-4-oxopyrimidine <=> 7,8-Dihydroneopterin 3'-triphosphate. 7,8-Dihydroneopterin 3'-triphosphate + H2O <=> 2,5-Diamino-6-(5'-triphosphoryl-3',4'-trihydroxy-2'-oxopentyl)-amino-4-oxopyrimidine (R04639, EC 3.5.4.16). Catalysed by GTP cyclohydrolase IA: folE.
5. 7,8-Dihydroneopterin 3'-triphosphate <=> Dihydroneopterin phosphate. 7,8-Dihydroneopterin 3'-triphosphate + H2O <=> Dihydroneopterin phosphate + Diphosphate (R04638, EC 3.6.1.67). Catalysed by dihydroneopterin triphosphate diphosphatase: nudB (NCTC3438_01045).
6. Dihydroneopterin phosphate <=> 7,8-Dihydroneopterin. Reaction R04621. No gene is listed for this step.
7. 7,8-Dihydroneopterin <=> 6-(Hydroxymethyl)-7,8-dihydropterin. 7,8-Dihydroneopterin <=> Glycolaldehyde + 6-(Hydroxymethyl)-7,8-dihydropterin (R03504, EC 4.1.2.25). Catalysed by 7,8-dihydroneopterin aldolase/epimerase/oxygenase: folB (NCTC3438_00180).
8. 6-(Hydroxymethyl)-7,8-dihydropterin <=> 6-Hydroxymethyl-7,8-dihydropterin diphosphate. ATP + 6-(Hydroxymethyl)-7,8-dihydropterin <=> AMP + 6-Hydroxymethyl-7,8-dihydropterin diphosphate (R03503, EC 2.7.6.3). Catalysed by 2-amino-4-hydroxy-6-hydroxymethyldihydropteridine diphosphokinase: folK (NCTC3438_01379).
9. From the product of step 7: 6-(Hydroxymethyl)-7,8-dihydropterin <=> Dihydropteroate. 6-(Hydroxymethyl)-7,8-dihydropterin + 4-Aminobenzoate <=> Dihydropteroate + H2O (R03066, EC 2.5.1.15). Catalysed by dihydropteroate synthase: folP (NCTC3438_01639).
10. From the product of step 8: 6-Hydroxymethyl-7,8-dihydropterin diphosphate <=> Dihydropteroate. 6-Hydroxymethyl-7,8-dihydropterin diphosphate + 4-Aminobenzoate <=> Diphosphate + Dihydropteroate (R03067, EC 2.5.1.15). Catalysed by dihydropteroate synthase: folP.
11. Dihydropteroate <=> Dihydrofolate. ATP + Dihydropteroate + L-Glutamate <=> ADP + Orthophosphate + Dihydrofolate (R02237, EC 6.3.2.12, 6.3.2.17). Catalysed by dihydrofolate synthase / folylpolyglutamate synthase: folC (NCTC3438_01486).
12. Dihydrofolate <=> Tetrahydrofolate. Tetrahydrofolate + NAD+ <=> Dihydrofolate + NADH + H+ (R00936, EC 1.5.1.3). Catalysed by dihydrofolate reductase: dhfrIII (NCTC3438_00726). Alternatively: Tetrahydrofolate + NADP+ <=> Dihydrofolate + NADPH + H+ (R00939, EC 1.5.1.3). Catalysed by dihydrofolate reductase: dhfrIII.

## Reaction sequence 3
1. 5-Phospho-alpha-D-ribose 1-diphosphate + L-Glutamine <=> 5-Phosphoribosylamine. 5-Phosphoribosylamine + Diphosphate + L-Glutamate <=> L-Glutamine + 5-Phospho-alpha-D-ribose 1-diphosphate + H2O (R01072, EC 2.4.2.14). Catalysed by amidophosphoribosyltransferase: purF (NCTC3438_01492).
2. 5-Phosphoribosylamine <=> 5'-Phosphoribosylglycinamide. ATP + 5-Phosphoribosylamine + Glycine <=> ADP + Orthophosphate + 5'-Phosphoribosylglycinamide (R04144, EC 6.3.4.13). Catalysed by phosphoribosylamine---glycine ligase: purD (NCTC3438_01771).
3. 5'-Phosphoribosylglycinamide <=> 5'-Phosphoribosyl-N-formylglycinamide. 10-Formyltetrahydrofolate + 5'-Phosphoribosylglycinamide <=> Tetrahydrofolate + 5'-Phosphoribosyl-N-formylglycinamide (R04325, EC 2.1.2.2). Catalysed by phosphoribosylglycinamide formyltransferase 1: purN (NCTC3438_01970). Alternatively: Formate + ATP + 5'-Phosphoribosylglycinamide <=> ADP + Orthophosphate + 5'-Phosphoribosyl-N-formylglycinamide (R06974, EC 6.3.1.21). Catalysed by phosphoribosylglycinamide formyltransferase 2: purT (NCTC3438_00610).
4. 5'-Phosphoribosyl-N-formylglycinamide <=> 2-(Formamido)-N1-(5'-phosphoribosyl)acetamidine. ATP + 5'-Phosphoribosyl-N-formylglycinamide + L-Glutamine + H2O <=> ADP + Orthophosphate + 2-(Formamido)-N1-(5'-phosphoribosyl)acetamidine + L-Glutamate (R04463, EC 6.3.5.3). Catalysed by phosphoribosylformylglycinamidine synthase: purL (NCTC3438_00074).
5. 2-(Formamido)-N1-(5'-phosphoribosyl)acetamidine <=> Aminoimidazole ribotide. ATP + 2-(Formamido)-N1-(5'-phosphoribosyl)acetamidine <=> ADP + Orthophosphate + Aminoimidazole ribotide (R04208, EC 6.3.3.1). Catalysed by phosphoribosylformylglycinamidine cyclo-ligase: purM (NCTC3438_01971).
6. Aminoimidazole ribotide <=> 5-Carboxyamino-1-(5-phospho-D-ribosyl)imidazole. ATP + Aminoimidazole ribotide + HCO3- <=> ADP + Orthophosphate + 5-Carboxyamino-1-(5-phospho-D-ribosyl)imidazole (R07404, EC 6.3.4.18). Catalysed by 5-(carboxyamino)imidazole ribonucleotide synthase: purK (NCTC3438_01191).
7. 5-Carboxyamino-1-(5-phospho-D-ribosyl)imidazole <=> 1-(5-Phospho-D-ribosyl)-5-amino-4-imidazolecarboxylate (R07405, EC 5.4.99.18). Catalysed by 5-(carboxyamino)imidazole ribonucleotide mutase: purE (NCTC3438_01402).
8. 1-(5-Phospho-D-ribosyl)-5-amino-4-imidazolecarboxylate <=> 1-(5'-Phosphoribosyl)-5-amino-4-(N-succinocarboxamide)-imidazole. ATP + 1-(5-Phospho-D-ribosyl)-5-amino-4-imidazolecarboxylate + L-Aspartate <=> ADP + Orthophosphate + 1-(5'-Phosphoribosyl)-5-amino-4-(N-succinocarboxamide)-imidazole (R04591, EC 6.3.2.6). Catalysed by phosphoribosylaminoimidazole-succinocarboxamide synthase: purC (NCTC3438_01096).
9. 1-(5'-Phosphoribosyl)-5-amino-4-(N-succinocarboxamide)-imidazole <=> 1-(5'-Phosphoribosyl)-5-amino-4-imidazolecarboxamide. 1-(5'-Phosphoribosyl)-5-amino-4-(N-succinocarboxamide)-imidazole <=> Fumarate + 1-(5'-Phosphoribosyl)-5-amino-4-imidazolecarboxamide (R04559, EC 4.3.2.2). Catalysed by adenylosuccinate lyase: purB (NCTC3438_00284).
10. 1-(5'-Phosphoribosyl)-5-amino-4-imidazolecarboxamide <=> 1-(5'-Phosphoribosyl)-5-formamido-4-imidazolecarboxamide. 10-Formyltetrahydrofolate + 1-(5'-Phosphoribosyl)-5-amino-4-imidazolecarboxamide <=> Tetrahydrofolate + 1-(5'-Phosphoribosyl)-5-formamido-4-imidazolecarboxamide (R04560, EC 2.1.2.3). Catalysed by phosphoribosylaminoimidazolecarboxamide formyltransferase / IMP cyclohydrolase: purH (NCTC3438_01772).
11. 1-(5'-Phosphoribosyl)-5-formamido-4-imidazolecarboxamide <=> IMP. IMP + H2O <=> 1-(5'-Phosphoribosyl)-5-formamido-4-imidazolecarboxamide (R01127, EC 3.5.4.10). Catalysed by phosphoribosylaminoimidazolecarboxamide formyltransferase / IMP cyclohydrolase: purH.

## Reaction sequence 4
1. beta-D-Glucose 6-phosphate <=> D-Glucono-1,5-lactone 6-phosphate. beta-D-Glucose 6-phosphate + NADP+ <=> D-Glucono-1,5-lactone 6-phosphate + NADPH + H+ (R02736, EC 1.1.1.363, 1.1.1.49). Catalysed by glucose-6-phosphate 1-dehydrogenase: zwf (NCTC3438_00160). Alternatively: beta-D-Glucose 6-phosphate + NAD+ <=> D-Glucono-1,5-lactone 6-phosphate + NADH + H+ (R10907, EC 1.1.1.363). Catalysed by glucose-6-phosphate 1-dehydrogenase: zwf.
2. D-Glucono-1,5-lactone 6-phosphate <=> 6-Phospho-D-gluconate. D-Glucono-1,5-lactone 6-phosphate + H2O <=> 6-Phospho-D-gluconate (R02035, EC 3.1.1.31). Catalysed by 6-phosphogluconolactonase: pgl (NCTC3438_00161).
3. 6-Phospho-D-gluconate <=> D-Ribulose 5-phosphate. 6-Phospho-D-gluconate + NADP+ <=> D-Ribulose 5-phosphate + CO2 + NADPH + H+ (R01528, EC 1.1.1.44). Catalysed by 6-phosphogluconate dehydrogenase: yqjI (NCTC3438_00164). Alternatively: 6-Phospho-D-gluconate + NAD+ <=> D-Ribulose 5-phosphate + CO2 + NADH + H+ (R10221, EC 1.1.1.343). Catalysed by 6-phosphogluconate dehydrogenase: yqjI.
4. D-Ribulose 5-phosphate <=> D-Xylulose 5-phosphate (R01529, EC 5.1.3.1). Catalysed by ribulose-phosphate 3-epimerase: rpe (NCTC3438_00802).
5. From the product of step 3: D-Ribulose 5-phosphate <=> D-Ribose 5-phosphate. D-Ribose 5-phosphate <=> D-Ribulose 5-phosphate (R01056, EC 5.3.1.6). Catalysed by ribose 5-phosphate isomerase A: rpiA (NCTC3438_00583).
6. D-Ribose 5-phosphate + D-Xylulose 5-phosphate <=> Sedoheptulose 7-phosphate + D-Glyceraldehyde 3-phosphate. Sedoheptulose 7-phosphate + D-Glyceraldehyde 3-phosphate <=> D-Ribose 5-phosphate + D-Xylulose 5-phosphate (R01641, EC 2.2.1.1). Catalysed by transketolase: tktA (NCTC3438_00170).
7. Sedoheptulose 7-phosphate + D-Glyceraldehyde 3-phosphate <=> D-Erythrose 4-phosphate + D-Fructose 6-phosphate (R08575, EC 2.2.1.2). Catalysed by transaldolase: talB (NCTC3438_00131).
8. D-Erythrose 4-phosphate + D-Xylulose 5-phosphate <=> D-Fructose 6-phosphate + D-Glyceraldehyde 3-phosphate. D-Fructose 6-phosphate + D-Glyceraldehyde 3-phosphate <=> D-Erythrose 4-phosphate + D-Xylulose 5-phosphate (R01067, EC 2.2.1.1). Catalysed by transketolase: tktA.
9. D-Fructose 6-phosphate <=> alpha-D-Glucose 6-phosphate. alpha-D-Glucose 6-phosphate <=> D-Fructose 6-phosphate (R13199, EC 5.3.1.9). Catalysed by glucose-6-phosphate isomerase: pgi (NCTC3438_01672).
10. alpha-D-Glucose 6-phosphate <=> beta-D-Glucose 6-phosphate (R02739, EC 5.1.3.15, 5.3.1.9). Catalysed by glucose-6-phosphate 1-epimerase: yeaD (NCTC3438_01262); glucose-6-phosphate isomerase: pgi.

## Reaction sequence 5
1. Acetyl-CoA + Oxaloacetate <=> Citrate. Citrate + CoA <=> Acetyl-CoA + H2O + Oxaloacetate (R00351, EC 2.3.3.1). Catalysed by citrate synthase: gltA (NCTC3438_01610).
2. Citrate <=> Isocitrate. Citrate <=> cis-Aconitate + H2O (R01325, EC 4.2.1.3). Catalysed by aconitate hydratase 2 / 2-methylisocitrate dehydratase: acnB (NCTC3438_01656). Then: Isocitrate <=> cis-Aconitate + H2O (R01900, EC 4.2.1.3). Catalysed by aconitate hydratase 2 / 2-methylisocitrate dehydratase: acnB. Alternatively: Citrate <=> Isocitrate (R01324, EC 4.2.1.3). Catalysed by aconitate hydratase 2 / 2-methylisocitrate dehydratase: acnB.
3. Isocitrate <=> 2-Oxoglutarate. Isocitrate + NADP+ <=> Oxalosuccinate + NADPH + H+ (R01899, EC 1.1.1.42). Catalysed by isocitrate dehydrogenase: icd (NCTC3438_00551). Then: Oxalosuccinate <=> 2-Oxoglutarate + CO2 (R00268, EC 1.1.1.42). Catalysed by isocitrate dehydrogenase: icd. Alternatively: Isocitrate + NADP+ <=> 2-Oxoglutarate + CO2 + NADPH + H+ (R00267, EC 1.1.1.42). Catalysed by isocitrate dehydrogenase: icd.
4. 2-Oxoglutarate + Enzyme N6-(lipoyl)lysine => [Dihydrolipoyllysine-residue succinyltransferase] S-succinyldihydrolipoyllysine. 2-Oxoglutarate + Thiamin diphosphate <=> 3-Carboxy-1-hydroxypropyl-ThPP + CO2 (R00621, EC 1.2.4.2). Catalysed by 2-oxoglutarate dehydrogenase E1 component: sucA (NCTC3438_01609). Then: 3-Carboxy-1-hydroxypropyl-ThPP + Enzyme N6-(lipoyl)lysine <=> [Dihydrolipoyllysine-residue succinyltransferase] S-succinyldihydrolipoyllysine + Thiamin diphosphate (R03316, EC 1.2.4.2). Catalysed by 2-oxoglutarate dehydrogenase E1 component: sucA. Alternatively: 2-Oxoglutarate + Enzyme N6-(lipoyl)lysine <=> [Dihydrolipoyllysine-residue succinyltransferase] S-succinyldihydrolipoyllysine + CO2 (R01700, EC 1.2.4.2). Catalysed by 2-oxoglutarate dehydrogenase E1 component: sucA.
5. [Dihydrolipoyllysine-residue succinyltransferase] S-succinyldihydrolipoyllysine => Succinyl-CoA + Enzyme N6-(dihydrolipoyl)lysine. Succinyl-CoA + Enzyme N6-(dihydrolipoyl)lysine <=> CoA + [Dihydrolipoyllysine-residue succinyltransferase] S-succinyldihydrolipoyllysine (R02570, EC 2.3.1.61). Catalysed by 2-oxoglutarate dehydrogenase E2 component (dihydrolipoamide succinyltransferase): sucB (NCTC3438_01608).
6. Enzyme N6-(dihydrolipoyl)lysine <=> Enzyme N6-(lipoyl)lysine. Enzyme N6-(dihydrolipoyl)lysine + NAD+ <=> Enzyme N6-(lipoyl)lysine + NADH + H+ (R07618, EC 1.8.1.4). Catalysed by dihydrolipoyl dehydrogenase: lpdA (NCTC3438_01508).
7. Succinyl-CoA <=> Succinate. ATP + Succinate + CoA <=> ADP + Orthophosphate + Succinyl-CoA (R00405, EC 6.2.1.5). Catalysed by succinyl-CoA synthetase alpha subunit: sucD (NCTC3438_01606); succinyl-CoA synthetase beta subunit: sucC (NCTC3438_01607).
8. Succinate <=> Fumarate. Quinone + Succinate <=> Hydroquinone + Fumarate (R02164, EC 1.3.5.1). Catalysed by succinate dehydrogenase flavoprotein subunit: frdA (NCTC3438_01848); succinate dehydrogenase iron-sulfur subunit: frdB (NCTC3438_01849); succinate dehydrogenase subunit C: frdC (NCTC3438_01850); succinate dehydrogenase subunit D: frdD (NCTC3438_01851).
9. Fumarate <=> (S)-Malate. (S)-Malate <=> Fumarate + H2O (R01082, EC 4.2.1.2). Catalysed by fumarate hydratase, class II: fumC (NCTC3438_01202).
10. (S)-Malate <=> Oxaloacetate. (S)-Malate + NAD+ <=> Oxaloacetate + NADH + H+ (R00342, EC 1.1.1.37). Catalysed by malate dehydrogenase: mdh (NCTC3438_01540).

## Reaction sequence 6
1. Pyruvate <=> (S)-2-Acetolactate. (S)-2-Acetolactate + CO2 <=> 2 Pyruvate (R00226, EC 2.2.1.6). Catalysed by acetolactate synthase I/II/III large subunit: ilvG (NCTC3438_00485), ilvI (NCTC3438_01305); acetolactate synthase I/III small subunit: ilvH (NCTC3438_01306); acetolactate synthase II small subunit: ilvM (NCTC3438_00486).
2. (S)-2-Acetolactate <=> 3-Hydroxy-3-methyl-2-oxobutanoic acid (R05071, EC 1.1.1.86). Catalysed by ketol-acid reductoisomerase: ilvC (NCTC3438_00325).
3. 3-Hydroxy-3-methyl-2-oxobutanoic acid => (R)-2,3-Dihydroxy-3-methylbutanoate. (R)-2,3-Dihydroxy-3-methylbutanoate + NADP+ <=> 3-Hydroxy-3-methyl-2-oxobutanoic acid + NADPH + H+ (R04440, EC 1.1.1.86). Catalysed by ketol-acid reductoisomerase: ilvC.
- Alternative to steps 2-3: (S)-2-Acetolactate => (R)-2,3-Dihydroxy-3-methylbutanoate. (R)-2,3-Dihydroxy-3-methylbutanoate + NADP+ <=> (S)-2-Acetolactate + NADPH + H+ (R04439, EC 1.1.1.86). Catalysed by ketol-acid reductoisomerase: ilvC.
4. (R)-2,3-Dihydroxy-3-methylbutanoate <=> 3-Methyl-2-oxobutanoic acid. (R)-2,3-Dihydroxy-3-methylbutanoate <=> 3-Methyl-2-oxobutanoic acid + H2O (R04441, EC 4.2.1.9). Catalysed by dihydroxy-acid dehydratase: ilvD (NCTC3438_00487).
5. 3-Methyl-2-oxobutanoic acid <=> L-Valine. L-Valine + 2-Oxoglutarate <=> 3-Methyl-2-oxobutanoic acid + L-Glutamate (R01214, EC 2.6.1.42). Catalysed by branched-chain amino acid aminotransferase: ilvE (NCTC3438_01578).
6. New starting compound: 2-Oxobutanoate <=> (S)-2-Aceto-2-hydroxybutanoate. Pyruvate + 2-Oxobutanoate <=> (S)-2-Aceto-2-hydroxybutanoate + CO2 (R08648, EC 2.2.1.6). Catalysed by acetolactate synthase I/II/III large subunit: ilvG, ilvI; acetolactate synthase I/III small subunit: ilvH; acetolactate synthase II small subunit: ilvM.
7. (S)-2-Aceto-2-hydroxybutanoate <=> (R)-3-Hydroxy-3-methyl-2-oxopentanoate (R05069, EC 1.1.1.86). Catalysed by ketol-acid reductoisomerase: ilvC.
8. (R)-3-Hydroxy-3-methyl-2-oxopentanoate => (R)-2,3-Dihydroxy-3-methylpentanoate. (R)-2,3-Dihydroxy-3-methylpentanoate + NADP+ <=> (R)-3-Hydroxy-3-methyl-2-oxopentanoate + NADPH + H+ (R05068, EC 1.1.1.86). Catalysed by ketol-acid reductoisomerase: ilvC.
9. (R)-2,3-Dihydroxy-3-methylpentanoate <=> (S)-3-Methyl-2-oxopentanoic acid. (R)-2,3-Dihydroxy-3-methylpentanoate <=> (S)-3-Methyl-2-oxopentanoic acid + H2O (R05070, EC 4.2.1.9). Catalysed by dihydroxy-acid dehydratase: ilvD.
10. (S)-3-Methyl-2-oxopentanoic acid <=> L-Isoleucine. L-Isoleucine + 2-Oxoglutarate <=> (S)-3-Methyl-2-oxopentanoic acid + L-Glutamate (R02199, EC 2.6.1.42). Catalysed by branched-chain amino acid aminotransferase: ilvE.

## Reaction sequence 7
1. 5-Phospho-alpha-D-ribose 1-diphosphate <=> 1-(5-Phospho-D-ribosyl)-ATP. 1-(5-Phospho-D-ribosyl)-ATP + Diphosphate <=> ATP + 5-Phospho-alpha-D-ribose 1-diphosphate (R01071, EC 2.4.2.17). Catalysed by ATP phosphoribosyltransferase: hisG (NCTC3438_00688).
2. 1-(5-Phospho-D-ribosyl)-ATP <=> Phosphoribosyl-AMP. 1-(5-Phospho-D-ribosyl)-ATP + H2O <=> Phosphoribosyl-AMP + Diphosphate (R04035, EC 3.6.1.31). Catalysed by phosphoribosyl-AMP cyclohydrolase / phosphoribosyl-ATP pyrophosphohydrolase: hisE (NCTC3438_00672).
3. Phosphoribosyl-AMP <=> 5-(5-Phospho-D-ribosylaminoformimino)-1-(5-phosphoribosyl)-imidazole-4-carboxamide. Phosphoribosyl-AMP + H2O <=> 5-(5-Phospho-D-ribosylaminoformimino)-1-(5-phosphoribosyl)-imidazole-4-carboxamide (R04037, EC 3.5.4.19). Catalysed by phosphoribosyl-AMP cyclohydrolase / phosphoribosyl-ATP pyrophosphohydrolase: hisE.
4. 5-(5-Phospho-D-ribosylaminoformimino)-1-(5-phosphoribosyl)-imidazole-4-carboxamide <=> N-(5'-Phospho-D-1'-ribulosylformimino)-5-amino-1-(5''-phospho-D-ribosyl)-4-imidazolecarboxamide (R04640, EC 5.3.1.16). Catalysed by phosphoribosylformimino-5-aminoimidazole carboxamide ribotide isomerase: hisA (NCTC3438_00678).
5. N-(5'-Phospho-D-1'-ribulosylformimino)-5-amino-1-(5''-phospho-D-ribosyl)-4-imidazolecarboxamide <=> D-erythro-1-(Imidazol-4-yl)glycerol 3-phosphate. N-(5'-Phospho-D-1'-ribulosylformimino)-5-amino-1-(5''-phospho-D-ribosyl)-4-imidazolecarboxamide + L-Glutamine <=> D-erythro-1-(Imidazol-4-yl)glycerol 3-phosphate + 1-(5'-Phosphoribosyl)-5-amino-4-imidazolecarboxamide + L-Glutamate (R04558, EC 4.3.2.10). Catalysed by imidazole glycerol-phosphate synthase subunit HisF: hisF (NCTC3438_00677); imidazole glycerol-phosphate synthase subunit HisH: hisH (NCTC3438_00680).
6. D-erythro-1-(Imidazol-4-yl)glycerol 3-phosphate <=> 3-(Imidazol-4-yl)-2-oxopropyl phosphate. D-erythro-1-(Imidazol-4-yl)glycerol 3-phosphate <=> 3-(Imidazol-4-yl)-2-oxopropyl phosphate + H2O (R03457, EC 4.2.1.19). Catalysed by imidazoleglycerol-phosphate dehydratase / histidinol-phosphatase: hisB (NCTC3438_00683).
7. 3-(Imidazol-4-yl)-2-oxopropyl phosphate <=> L-Histidinol phosphate. L-Histidinol phosphate + 2-Oxoglutarate <=> 3-(Imidazol-4-yl)-2-oxopropyl phosphate + L-Glutamate (R03243, EC 2.6.1.9). Catalysed by histidinol-phosphate aminotransferase: hisC_1 (NCTC3438_00572), hisC_2 (NCTC3438_00684), hisC2 (NCTC3438_01887).
8. L-Histidinol phosphate <=> L-Histidinol. L-Histidinol phosphate + H2O <=> L-Histidinol + Orthophosphate (R03013, EC 3.1.3.15). Catalysed by imidazoleglycerol-phosphate dehydratase / histidinol-phosphatase: hisB.
9. L-Histidinol <=> L-Histidinal. L-Histidinol + NAD+ <=> L-Histidinal + NADH + H+ (R03012, EC 1.1.1.23). Catalysed by histidinol dehydrogenase: hisD (NCTC3438_00687).
10. L-Histidinal <=> L-Histidine. L-Histidinal + H2O + NAD+ <=> L-Histidine + NADH + H+ (R01163, EC 1.1.1.23). Catalysed by histidinol dehydrogenase: hisD.

## Reaction sequence 8
1. UDP-N-acetyl-alpha-D-glucosamine <=> UDP-3-O-(3-hydroxytetradecanoyl)-N-acetylglucosamine. (3R)-3-Hydroxytetradecanoyl-[acyl-carrier protein] + UDP-N-acetyl-alpha-D-glucosamine <=> Acyl-carrier protein + UDP-3-O-(3-hydroxytetradecanoyl)-N-acetylglucosamine (R04567, EC 2.3.1.129). Catalysed by UDP-N-acetylglucosamine acyltransferase: lpxA (NCTC3438_00889).
2. UDP-3-O-(3-hydroxytetradecanoyl)-N-acetylglucosamine <=> UDP-3-O-(3-hydroxytetradecanoyl)-D-glucosamine. UDP-3-O-(3-hydroxytetradecanoyl)-N-acetylglucosamine + H2O <=> UDP-3-O-(3-hydroxytetradecanoyl)-D-glucosamine + Acetate (R04587, EC 3.5.1.108). Catalysed by UDP-3-O-[3-hydroxymyristoyl] N-acetylglucosamine deacetylase: lpxC (NCTC3438_00987).
3. UDP-3-O-(3-hydroxytetradecanoyl)-D-glucosamine <=> UDP-2,3-bis(3-hydroxytetradecanoyl)glucosamine. UDP-3-O-(3-hydroxytetradecanoyl)-D-glucosamine + (3R)-3-Hydroxytetradecanoyl-[acyl-carrier protein] <=> UDP-2,3-bis(3-hydroxytetradecanoyl)glucosamine + Acyl-carrier protein (R04550, EC 2.3.1.191). Catalysed by UDP-3-O-[3-hydroxymyristoyl] glucosamine N-acyltransferase: lpxD (NCTC3438_00887).
4. UDP-2,3-bis(3-hydroxytetradecanoyl)glucosamine <=> Lipid X. UDP-2,3-bis(3-hydroxytetradecanoyl)glucosamine + H2O <=> UMP + Lipid X (R04549, EC 3.6.1.54). Catalysed by UDP-2,3-diacylglucosamine hydrolase: lpxH (NCTC3438_00877).
5. UDP-2,3-bis(3-hydroxytetradecanoyl)glucosamine + Lipid X <=> Lipid A disaccharide. UDP-2,3-bis(3-hydroxytetradecanoyl)glucosamine + Lipid X <=> UDP + Lipid A disaccharide (R04606, EC 2.4.1.182). Catalysed by lipid-A-disaccharide synthase: lpxB (NCTC3438_00890).
6. Lipid A disaccharide <=> 2,3,2'3'-Tetrakis(3-hydroxytetradecanoyl)-D-glucosaminyl-1,6-beta-D-glucosamine 1,4'-bisphosphate. ATP + Lipid A disaccharide <=> ADP + 2,3,2'3'-Tetrakis(3-hydroxytetradecanoyl)-D-glucosaminyl-1,6-beta-D-glucosamine 1,4'-bisphosphate (R04657, EC 2.7.1.130). Catalysed by tetraacyldisaccharide 4'-kinase: lpxK (NCTC3438_01685).

This pathway is Metabolic pathways - Avibacterium volantium.
KEGG pathway avt01100
Class: Pathway map
